A KEGG organism pathway
Organism: Bacillus amyloliquefaciens LFB112 (Prokaryotes > Bacteria > Bacilli > Bacillus) (part 3 of 8)
The steps and any description are KEGG's general ones. This genome's genes are matched to them by orthology.

Reaction sequence 21:
3. 3-Dehydroquinate <=> 3-Dehydroshikimate. 3-Dehydroquinate <=> 3-Dehydroshikimate + H2O (R03084, EC 4.2.1.10). Catalysed by 3-dehydroquinate dehydratase I: U722_04030.
4. 3-Dehydroshikimate <=> Shikimate. Shikimate + NADP+ <=> 3-Dehydroshikimate + NADPH + H+ (R02413, EC 1.1.1.25). Catalysed by shikimate dehydrogenase: U722_13000.
5. Shikimate <=> Shikimate 3-phosphate. ATP + Shikimate <=> ADP + Shikimate 3-phosphate (R02412, EC 2.7.1.71). Catalysed by shikimate kinase: U722_01755.
6. Shikimate 3-phosphate <=> 5-O-(1-Carboxyvinyl)-3-phosphoshikimate. Phosphoenolpyruvate + Shikimate 3-phosphate <=> Orthophosphate + 5-O-(1-Carboxyvinyl)-3-phosphoshikimate (R03460, EC 2.5.1.19). Catalysed by 3-phosphoshikimate 1-carboxyvinyltransferase: U722_11335.
7. 5-O-(1-Carboxyvinyl)-3-phosphoshikimate <=> Chorismate. 5-O-(1-Carboxyvinyl)-3-phosphoshikimate <=> Chorismate + Orthophosphate (R01714, EC 4.2.3.5). Catalysed by chorismate synthase: U722_11390.

Reaction sequence 22:
1. D-Fructose 6-phosphate <=> D-Glucosamine 6-phosphate. L-Glutamine + D-Fructose 6-phosphate <=> L-Glutamate + D-Glucosamine 6-phosphate (R00768, EC 2.6.1.16). Catalysed by glutamine---fructose-6-phosphate transaminase (isomerizing): U722_01185.
2. D-Glucosamine 6-phosphate <=> alpha-D-Glucosamine 1-phosphate. alpha-D-Glucosamine 1-phosphate <=> D-Glucosamine 6-phosphate (R02060, EC 5.4.2.10). Catalysed by phosphoglucosamine mutase: glmM (U722_01180).
3. alpha-D-Glucosamine 1-phosphate <=> N-Acetyl-alpha-D-glucosamine 1-phosphate. Acetyl-CoA + alpha-D-Glucosamine 1-phosphate <=> CoA + N-Acetyl-alpha-D-glucosamine 1-phosphate (R05332, EC 2.3.1.157). Catalysed by bifunctional UDP-N-acetylglucosamine pyrophosphorylase / glucosamine-1-phosphate N-acetyltransferase: glmU (U722_00320).
4. N-Acetyl-alpha-D-glucosamine 1-phosphate <=> UDP-N-acetyl-alpha-D-glucosamine. UTP + N-Acetyl-alpha-D-glucosamine 1-phosphate <=> Diphosphate + UDP-N-acetyl-alpha-D-glucosamine (R00416, EC 2.7.7.23). Catalysed by bifunctional UDP-N-acetylglucosamine pyrophosphorylase / glucosamine-1-phosphate N-acetyltransferase: glmU.
5. UDP-N-acetyl-alpha-D-glucosamine <=> UDP-N-acetyl-3-(1-carboxyvinyl)-D-glucosamine. Phosphoenolpyruvate + UDP-N-acetyl-alpha-D-glucosamine <=> UDP-N-acetyl-3-(1-carboxyvinyl)-D-glucosamine + Orthophosphate (R00660, EC 2.5.1.7). Catalysed by UDP-N-acetylglucosamine 1-carboxyvinyltransferase: U722_18220, U722_18390.
6. UDP-N-acetyl-3-(1-carboxyvinyl)-D-glucosamine <=> UDP-N-acetylmuramate. UDP-N-acetylmuramate + NAD+ <=> UDP-N-acetyl-3-(1-carboxyvinyl)-D-glucosamine + NADH + H+ (R03191, EC 1.3.1.98). Catalysed by UDP-N-acetylmuramate dehydrogenase: U722_08015. Alternatively: UDP-N-acetylmuramate + NADP+ <=> UDP-N-acetyl-3-(1-carboxyvinyl)-D-glucosamine + NADPH + H+ (R03192, EC 1.3.1.98). Catalysed by UDP-N-acetylmuramate dehydrogenase: U722_08015.

Reaction sequence 23 (genes listed for only part of it):
1. Oxaloacetate + Propanoyl-CoA <=> 2-Methylcitrate. 2-Methylcitrate + CoA <=> Propanoyl-CoA + Oxaloacetate + H2O (R00931, EC 2.3.3.5). Catalysed by 2-methylcitrate synthase: U722_14195.
2. 2-Methylcitrate <=> 2-Methyl-trans-aconitate. Reaction R11263. No gene is listed for this step.
3. 2-Methyl-trans-aconitate <=> (Z)-But-2-ene-1,2,3-tricarboxylate. Reaction R11264. No gene is listed for this step.
Alternative to steps 2-3: 2-Methylcitrate <=> (Z)-But-2-ene-1,2,3-tricarboxylate. 2-Methylcitrate <=> (Z)-But-2-ene-1,2,3-tricarboxylate + H2O (R04424, EC 4.2.1.79). Catalysed by 2-methylcitrate dehydratase: prpD (U722_12205).
4. (Z)-But-2-ene-1,2,3-tricarboxylate <=> (2S,3R)-3-Hydroxybutane-1,2,3-tricarboxylate. (2S,3R)-3-Hydroxybutane-1,2,3-tricarboxylate <=> (Z)-But-2-ene-1,2,3-tricarboxylate + H2O (R04425, EC 4.2.1.99). Catalysed by aconitate hydratase A / 2-methylisocitrate dehydratase: U722_09430.
5. (2S,3R)-3-Hydroxybutane-1,2,3-tricarboxylate <=> Succinate. (2S,3R)-3-Hydroxybutane-1,2,3-tricarboxylate <=> Pyruvate + Succinate (R00409, EC 4.1.3.30). Catalysed by methylisocitrate lyase: U722_12200.
6. Succinate <=> Fumarate. Reaction R02164 (sdhA, U722_13830, U722_13840), as in step 8 of reaction sequence 5.
7. Fumarate <=> (S)-Malate. Reaction R01082 (fumC), as in step 9 of reaction sequence 5.
8. (S)-Malate <=> Oxaloacetate. Reaction R00342 (U722_14185), as in step 10 of reaction sequence 5.

Reaction sequence 24:
1. L-Glutamate <=> N-Acetyl-L-glutamate. Acetyl-CoA + L-Glutamate <=> CoA + N-Acetyl-L-glutamate (R00259, EC 2.3.1.1). Catalysed by glutamate N-acetyltransferase / amino-acid N-acetyltransferase: U722_05705.
2. N-Acetyl-L-glutamate <=> N-Acetyl-L-glutamate 5-phosphate. ATP + N-Acetyl-L-glutamate <=> ADP + N-Acetyl-L-glutamate 5-phosphate (R02649, EC 2.7.2.8). Catalysed by acetylglutamate kinase: U722_05710.
3. N-Acetyl-L-glutamate 5-phosphate <=> N-Acetyl-L-glutamate 5-semialdehyde. N-Acetyl-L-glutamate 5-semialdehyde + Orthophosphate + NADP+ <=> N-Acetyl-L-glutamate 5-phosphate + NADPH + H+ (R03443, EC 1.2.1.38). Catalysed by N-acetyl-gamma-glutamyl-phosphate reductase: U722_05700.
4. N-Acetyl-L-glutamate 5-semialdehyde <=> N-Acetylornithine. N-Acetylornithine + 2-Oxoglutarate <=> N-Acetyl-L-glutamate 5-semialdehyde + L-Glutamate (R02283, EC 2.6.1.11). Catalysed by acetylornithine/N-succinyldiaminopimelate aminotransferase: argD (U722_05715).
5. N-Acetylornithine <=> L-Ornithine. N-Acetylornithine + H2O <=> Acetate + L-Ornithine (R00669, EC 3.5.1.16). Catalysed by acetylornithine deacetylase: U722_10655. Alternatively: N-Acetylornithine + L-Glutamate <=> L-Ornithine + N-Acetyl-L-glutamate (R02282, EC 2.3.1.35). Catalysed by glutamate N-acetyltransferase / amino-acid N-acetyltransferase: U722_05705.

Reaction sequence 25:
1. L-Methionine <=> S-Adenosyl-L-methionine. Reaction R00177 (U722_14875), as in step 1 of reaction sequence 7.
2. S-Adenosyl-L-methionine <=> S-Adenosyl-L-homocysteine (R10404, EC 2.1.1.-). Catalysed by putative AdoMet-dependent methyltransferase: U722_13230.
3. S-Adenosyl-L-homocysteine <=> S-Ribosyl-L-homocysteine. S-Adenosyl-L-homocysteine + H2O <=> S-Ribosyl-L-homocysteine + Adenine (R00194, EC 3.2.2.9). Catalysed by adenosylhomocysteine nucleosidase: U722_13225.
4. S-Ribosyl-L-homocysteine <=> L-Homocysteine. S-Ribosyl-L-homocysteine <=> (S)-4,5-Dihydroxypentane-2,3-dione + L-Homocysteine (R01291, EC 4.4.1.21). Catalysed by S-ribosylhomocysteine lyase: U722_14940.
5. L-Homocysteine <=> L-Cystathionine. O-Acetyl-L-serine + L-Homocysteine <=> L-Cystathionine + Acetate (R10305, EC 2.5.1.134). Catalysed by cystathionine beta-synthase (O-acetyl-L-serine): U722_13220.
6. L-Cystathionine <=> L-Cysteine. L-Cystathionine + H2O <=> L-Cysteine + Ammonia + 2-Oxobutanoate (R01001, EC 4.4.1.1). Catalysed by cystathionine gamma-lyase / homocysteine desulfhydrase: U722_13215.

Reaction sequence 26 (genes listed for only part of it):
1. Prephenate <=> 3-[(4R)-4-Hydroxycyclohexa-1,5-dien-1-yl]-2-oxopropanoate. Prephenate <=> 3-[(4R)-4-Hydroxycyclohexa-1,5-dien-1-yl]-2-oxopropanoate + CO2 (R10934, EC 4.1.1.100). Catalysed by prephenate decarboxylase: U722_18660.
2. 3-[(4R)-4-Hydroxycyclohexa-1,5-dien-1-yl]-2-oxopropanoate <=> 3-[(1E,4R)-4-Hydroxycyclohex-2-en-1-ylidene]-2-oxopropanoate (R11065, EC 5.3.3.19). Catalysed by 3-[(4R)-4-hydroxycyclohexa-1,5-dien-1-yl]-2-oxopropanoate isomerase: U722_18655.
3. 3-[(1E,4R)-4-Hydroxycyclohex-2-en-1-ylidene]-2-oxopropanoate <=> (3E)-3-[(1R,5R,6S)-5-Hydroxy-7-oxabicyclo[4.1.0]heptan-2-ylidene]-2-oxopropanoate. Reaction R11066. No gene is listed for this step.
4. (3E)-3-[(1R,5R,6S)-5-Hydroxy-7-oxabicyclo[4.1.0]heptan-2-ylidene]-2-oxopropanoate <=> 3-[(1R,2S,5R,6S)-5-Hydroxy-7-oxabicyclo[4.1.0]heptan-2-yl]-2-oxopropanoate. (3E)-3-[(1R,5R,6S)-5-Hydroxy-7-oxabicyclo[4.1.0]heptan-2-ylidene]-2-oxopropanoate + NADH + H+ <=> 3-[(1R,2S,5R,6S)-5-Hydroxy-7-oxabicyclo[4.1.0]heptan-2-yl]-2-oxopropanoate + NAD+ (R11067). Catalysed by bacilysin biosynthesis oxidoreductase BacG: U722_18630.
5. 3-[(1R,2S,5R,6S)-5-Hydroxy-7-oxabicyclo[4.1.0]heptan-2-yl]-2-oxopropanoate <=> L-Dihydroanticapsin. 3-[(1R,2S,5R,6S)-5-Hydroxy-7-oxabicyclo[4.1.0]heptan-2-yl]-2-oxopropanoate + L-Phenylalanine <=> L-Dihydroanticapsin + Phenylpyruvate (R11068). Catalysed by bacilysin biosynthesis transaminase BacF: U722_18635.
6. L-Dihydroanticapsin <=> L-Anticapsin. L-Dihydroanticapsin + NAD+ <=> L-Anticapsin + NADH + H+ (R10917, EC 1.1.1.385). Catalysed by dihydroanticapsin dehydrogenase: U722_18650.
7. L-Anticapsin <=> Bacilysin. L-Anticapsin + L-Alanine + ATP <=> Bacilysin + Orthophosphate + ADP (R11064, EC 6.3.2.49). Catalysed by L-alanine-L-anticapsin ligase: U722_18645.

Reaction sequence 27:
1. UDP <=> dUDP. Reaction R02018 (U722_09120, U722_09125), as in step 7 of reaction sequence 18.
2. dUDP <=> dUTP. Reaction R02331 (U722_11400), as in step 8 of reaction sequence 18.
3. dUTP <=> dUMP. dUTP + H2O <=> dUMP + Diphosphate (R02100, EC 3.6.1.23). Catalysed by dUTP diphosphatase: U722_09320.
4. dUMP <=> dTMP. dUMP + 5,10-Methylenetetrahydrofolate <=> Dihydrofolate + dTMP (R02101, EC 2.1.1.45). Catalysed by thymidylate synthase: U722_10925.
5. dTMP <=> dTDP. ATP + dTMP <=> ADP + dTDP (R02094, EC 2.7.4.9). Catalysed by dTMP kinase: U722_00210.
6. dTDP <=> dTTP. ATP + dTDP <=> ADP + dTTP (R02093, EC 2.7.4.6). Catalysed by nucleoside-diphosphate kinase: U722_11400.

Reaction sequence 28:
1. IMP <=> Xanthosine 5'-phosphate. IMP + NAD+ + H2O <=> Xanthosine 5'-phosphate + NADH + H+ (R01130, EC 1.1.1.205). Catalysed by IMP dehydrogenase: U722_00070.
2. Xanthosine 5'-phosphate <=> GMP. ATP + Xanthosine 5'-phosphate + Ammonia <=> AMP + Diphosphate + GMP (R01230, EC 6.3.5.2). Catalysed by GMP synthase (glutamine-hydrolysing): U722_03350. Alternatively: ATP + Xanthosine 5'-phosphate + L-Glutamine + H2O <=> AMP + Diphosphate + GMP + L-Glutamate (R01231, EC 6.3.5.2). Catalysed by GMP synthase (glutamine-hydrolysing): U722_03350.
3. GMP <=> GDP. ATP + GMP <=> ADP + GDP (R00332, EC 2.7.4.8). Catalysed by guanylate kinase: U722_08235.
4. GDP <=> GTP. ATP + GDP <=> ADP + GTP (R00330, EC 2.7.4.6). Catalysed by nucleoside-diphosphate kinase: U722_11400.

Reaction sequence 29:
1. UMP <=> UDP. ATP + UMP <=> ADP + UDP (R00158, EC 2.7.4.22). Catalysed by uridylate kinase: pyrH (U722_08655).
2. UDP <=> UTP. ATP + UDP <=> ADP + UTP (R00156, EC 2.7.4.6). Catalysed by nucleoside-diphosphate kinase: U722_11400.
3. UTP <=> CTP. ATP + UTP + Ammonia <=> ADP + Orthophosphate + CTP (R00571, EC 6.3.4.2). Catalysed by CTP synthase: pyrG (U722_18415). Alternatively: ATP + UTP + L-Glutamine + H2O <=> ADP + Orthophosphate + CTP + L-Glutamate (R00573, EC 6.3.4.2). Catalysed by CTP synthase: pyrG.
4. CTP <=> CDP. ATP + CDP <=> ADP + CTP (R00570, EC 2.7.4.6). Catalysed by nucleoside-diphosphate kinase: U722_11400.

Reaction sequence 30:
1. L-Aspartate <=> Iminoaspartate. L-Aspartate + Oxygen <=> Iminoaspartate + Hydrogen peroxide (R00481, EC 1.4.3.16). Catalysed by L-aspartate oxidase: U722_13515.
2. Iminoaspartate <=> Quinolinate. Quinolinate + 2 H2O + Orthophosphate <=> Iminoaspartate + Glycerone phosphate (R04292, EC 2.5.1.72). Catalysed by quinolinate synthase: U722_13505.
3. Quinolinate <=> Nicotinate D-ribonucleotide. Nicotinate D-ribonucleotide + Diphosphate + CO2 <=> Quinolinate + 5-Phospho-alpha-D-ribose 1-diphosphate (R03348, EC 2.4.2.19). Catalysed by nicotinate-nucleotide pyrophosphorylase (carboxylating): U722_13510.
4. Nicotinate D-ribonucleotide <=> Deamino-NAD+. ATP + Nicotinate D-ribonucleotide <=> Diphosphate + Deamino-NAD+ (R03005, EC 2.7.7.18). Catalysed by nicotinate-nucleotide adenylyltransferase: U722_12990.
5. Deamino-NAD+ <=> NAD+. ATP + Deamino-NAD+ + Ammonia <=> AMP + Diphosphate + NAD+ (R00189, EC 6.3.1.5). Catalysed by NAD+ synthase: nadE (U722_01730).

Reaction sequence 31:
1. L-Valine <=> 3-Methyl-2-oxobutanoic acid. Reaction R01214 (U722_01425, U722_19035), as in step 5 of reaction sequence 6.
2. 3-Methyl-2-oxobutanoic acid <=> 2-Dehydropantoate. 5,10-Methylenetetrahydrofolate + 3-Methyl-2-oxobutanoic acid + H2O <=> Tetrahydrofolate + 2-Dehydropantoate (R01226, EC 2.1.2.11). Catalysed by 3-methyl-2-oxobutanoate hydroxymethyltransferase: panB (U722_11245).
3. 2-Dehydropantoate <=> (R)-Pantoate. (R)-Pantoate + NADP+ <=> 2-Dehydropantoate + NADPH + H+ (R02472, EC 1.1.1.169). Catalysed by 2-dehydropantoate 2-reductase: U722_07545, U722_07955, U722_16145.
4. New starting compound: L-Aspartate <=> beta-Alanine. L-Aspartate <=> beta-Alanine + CO2 (R00489, EC 4.1.1.11). Catalysed by aspartate 1-decarboxylase: U722_11235.
5. (R)-Pantoate + beta-Alanine <=> Pantothenate. ATP + (R)-Pantoate + beta-Alanine <=> AMP + Diphosphate + Pantothenate (R02473, EC 6.3.2.1). Catalysed by pantoate--beta-alanine ligase: U722_11240.

Reaction sequence 32:
1. Pantothenate <=> D-4'-Phosphopantothenate. ATP + Pantothenate <=> ADP + D-4'-Phosphopantothenate (R03018, EC 2.7.1.33). Catalysed by type I pantothenate kinase: U722_11925; type III pantothenate kinase: U722_00430.
2. D-4'-Phosphopantothenate <=> (R)-4'-Phosphopantothenoyl-L-cysteine. CTP + D-4'-Phosphopantothenate + L-Cysteine <=> CMP + Diphosphate + (R)-4'-Phosphopantothenoyl-L-cysteine (R04231, EC 6.3.2.5). Catalysed by phosphopantothenoylcysteine decarboxylase / phosphopantothenate---cysteine ligase: U722_08245.
3. (R)-4'-Phosphopantothenoyl-L-cysteine <=> Pantetheine 4'-phosphate. (R)-4'-Phosphopantothenoyl-L-cysteine <=> Pantetheine 4'-phosphate + CO2 (R03269, EC 4.1.1.36). Catalysed by phosphopantothenoylcysteine decarboxylase / phosphopantothenate---cysteine ligase: U722_08245.
4. Pantetheine 4'-phosphate <=> Dephospho-CoA. ATP + Pantetheine 4'-phosphate <=> Diphosphate + Dephospho-CoA (R03035, EC 2.7.7.3). Catalysed by pantetheine-phosphate adenylyltransferase: U722_07900.
5. Dephospho-CoA <=> CoA. ATP + Dephospho-CoA <=> ADP + CoA (R00130, EC 2.7.1.24). Catalysed by dephospho-CoA kinase: U722_14145.

Reaction sequence 33 (genes listed for only part of it):
1. Pimeloyl-[acyl-carrier protein] <=> 8-Amino-7-oxononanoate. Pimeloyl-[acyl-carrier protein] + L-Alanine <=> 8-Amino-7-oxononanoate + Acyl-carrier protein + CO2 (R10124, EC 2.3.1.47). Catalysed by 8-amino-7-oxononanoate synthase: U722_09665.
2. New starting compound: Pimeloyl-CoA <=> 8-Amino-7-oxononanoate. Pimeloyl-CoA + L-Alanine <=> 8-Amino-7-oxononanoate + CoA + CO2 (R03210, EC 2.3.1.47). Catalysed by 8-amino-7-oxononanoate synthase: U722_09665.
3. 8-Amino-7-oxononanoate <=> 7,8-Diaminononanoate. Reaction R03231. No gene is listed for this step.
Alternative to step 3: 8-Amino-7-oxononanoate <=> 7,8-Diaminononanoate. L-Lysine + 8-Amino-7-oxononanoate <=> L-2-Aminoadipate 6-semialdehyde + 7,8-Diaminononanoate (R10699, EC 2.6.1.105). Catalysed by lysine---8-amino-7-oxononanoate aminotransferase: U722_09670.
4. 7,8-Diaminononanoate <=> Dethiobiotin. ATP + 7,8-Diaminononanoate + CO2 <=> ADP + Orthophosphate + Dethiobiotin (R03182, EC 6.3.3.3). Catalysed by dethiobiotin synthetase: U722_09660.
5. Dethiobiotin <=> Biotin. Dethiobiotin + Sulfur donor + 2 S-Adenosyl-L-methionine + 2 e- + 2 H+ <=> Biotin + 2 L-Methionine + 2 5'-Deoxyadenosine (R01078, EC 2.8.1.6). Catalysed by biotin synthase: U722_09655.

Reaction sequence 34:
1. D-Galacturonate <=> D-Tagaturonate (R01983, EC 5.3.1.12). Catalysed by glucuronate isomerase: U722_06430.
2. D-Tagaturonate <=> D-Altronate. D-Altronate + NAD+ <=> D-Tagaturonate + NADH + H+ (R02555, EC 1.1.1.58). Catalysed by tagaturonate reductase: U722_06445.
3. D-Altronate <=> 2-Dehydro-3-deoxy-D-gluconate. D-Altronate <=> 2-Dehydro-3-deoxy-D-gluconate + H2O (R01540, EC 4.2.1.7). Catalysed by altronate hydrolase: U722_06450.
4. 2-Dehydro-3-deoxy-D-gluconate <=> 2-Dehydro-3-deoxy-6-phospho-D-gluconate. ATP + 2-Dehydro-3-deoxy-D-gluconate <=> ADP + 2-Dehydro-3-deoxy-6-phospho-D-gluconate (R01541, EC 2.7.1.45). Catalysed by 2-dehydro-3-deoxygluconokinase: U722_09505.
5. 2-Dehydro-3-deoxy-6-phospho-D-gluconate <=> Pyruvate + D-Glyceraldehyde 3-phosphate. 2-Dehydro-3-deoxy-6-phospho-D-gluconate <=> D-Glyceraldehyde 3-phosphate + Pyruvate (R05605, EC 4.1.2.14). Catalysed by 2-dehydro-3-deoxyphosphogluconate aldolase / (4S)-4-hydroxy-2-oxoglutarate aldolase: U722_09515.

Reaction sequence 35:
1. GTP <=> (8S)-3',8-Cyclo-7,8-dihydroguanosine 5'-triphosphate. GTP + S-Adenosyl-L-methionine + Reduced acceptor <=> (8S)-3',8-Cyclo-7,8-dihydroguanosine 5'-triphosphate + 5'-Deoxyadenosine + L-Methionine + Acceptor (R09394, EC 4.1.99.22). Catalysed by GTP 3',8-cyclase: U722_18180.
2. (8S)-3',8-Cyclo-7,8-dihydroguanosine 5'-triphosphate <=> Precursor Z. (8S)-3',8-Cyclo-7,8-dihydroguanosine 5'-triphosphate + H2O <=> Precursor Z + Diphosphate (R11372, EC 4.6.1.17). Catalysed by cyclic pyranopterin monophosphate synthase: U722_03185.
3. Precursor Z <=> Molybdopterin. Precursor Z + 2 Thiocarboxy-[sulfur-carrier protein] <=> Molybdopterin + 2 Sulfur-carrier protein (R09395, EC 2.8.1.12). Catalysed by molybdopterin synthase catalytic subunit: U722_07485.
4. Molybdopterin <=> Adenylated molybdopterin. ATP + Molybdopterin <=> Diphosphate + Adenylated molybdopterin (R09726, EC 2.7.7.75). Catalysed by molybdopterin adenylyltransferase: U722_14310.
5. Adenylated molybdopterin <=> Molybdoenzyme molybdenum cofactor. Adenylated molybdopterin + Molybdate <=> Molybdoenzyme molybdenum cofactor + AMP + H2O (R09735, EC 2.10.1.1). Catalysed by molybdopterin molybdotransferase: U722_07475.

Reaction sequence 36:
1. IMP <=> N6-(1,2-Dicarboxyethyl)-AMP. GTP + IMP + L-Aspartate <=> GDP + Orthophosphate + N6-(1,2-Dicarboxyethyl)-AMP (R01135, EC 6.3.4.4). Catalysed by adenylosuccinate synthase: U722_19915.
2. N6-(1,2-Dicarboxyethyl)-AMP <=> AMP. N6-(1,2-Dicarboxyethyl)-AMP <=> Fumarate + AMP (R01083, EC 4.3.2.2). Catalysed by adenylosuccinate lyase: U722_03400.
3. AMP <=> ADP. ATP + AMP <=> 2 ADP (R00127, EC 2.7.4.3). Catalysed by adenylate kinase: U722_00820.
4. ADP <=> ATP. ATP + NDP <=> ADP + Nucleoside triphosphate (R00331, EC 2.7.4.6). Catalysed by nucleoside-diphosphate kinase: U722_11400.

Reaction sequence 37:
1. L-Arginine <=> Agmatine. L-Arginine <=> Agmatine + CO2 (R00566, EC 4.1.1.19). Catalysed by arginine decarboxylase: U722_07700.
2. Agmatine <=> Putrescine. Agmatine + H2O <=> Putrescine + Urea (R01157, EC 3.5.3.11). Catalysed by agmatinase: U722_18520.
3. New starting compound: S-Adenosyl-L-methionine <=> S-Adenosylmethioninamine. Reaction R00178 (U722_14120), as in step 2 of reaction sequence 7.
4. S-Adenosylmethioninamine + Putrescine <=> Spermidine. Reaction R01920 (U722_18525), as in step 3 of reaction sequence 7.

Reaction sequence 38:
1. D-Ribulose 5-phosphate + Formaldehyde <=> D-arabino-Hex-3-ulose 6-phosphate (R05338, EC 4.1.2.43). Catalysed by 3-hexulose-6-phosphate synthase: U722_01860.
2. D-arabino-Hex-3-ulose 6-phosphate <=> D-Fructose 6-phosphate (R05339, EC 5.3.1.27). Catalysed by 6-phospho-3-hexuloisomerase: U722_01855.
3. D-Fructose 6-phosphate <=> D-Fructose 1,6-bisphosphate. Reaction R00756 (U722_14225), as in step 3 of reaction sequence 8.
4. D-Fructose 1,6-bisphosphate <=> D-Glyceraldehyde 3-phosphate. Reaction R01068 (U722_18400), as in step 4 of reaction sequence 8.

Reaction sequence 39 (genes listed for only part of it):
1. L-Histidine <=> Urocanate. L-Histidine <=> Urocanate + Ammonia (R01168, EC 4.3.1.3). Catalysed by histidine ammonia-lyase: U722_19440.
2. Urocanate <=> 4-Imidazolone-5-propanoate. 4-Imidazolone-5-propanoate <=> Urocanate + H2O (R02914, EC 4.2.1.49). Catalysed by urocanate hydratase: U722_19445.
3. 4-Imidazolone-5-propanoate <=> N-Formimino-L-glutamate. 4-Imidazolone-5-propanoate + H2O <=> N-Formimino-L-glutamate (R02288, EC 3.5.2.7). Catalysed by imidazolonepropionase: U722_19450.
4. N-Formimino-L-glutamate <=> N-Formyl-L-glutamate. Reaction R02286. No gene is listed for this step.
5. N-Formyl-L-glutamate <=> L-Glutamate. Reaction R00525. No gene is listed for this step.
Alternative to steps 4-5: N-Formimino-L-glutamate <=> L-Glutamate. N-Formimino-L-glutamate + H2O <=> L-Glutamate + Formamide (R02285, EC 3.5.3.8). Catalysed by formiminoglutamase: U722_19455.

Reaction sequence 40:
1. Sulfate <=> Adenylyl sulfate. ATP + Sulfate <=> Diphosphate + Adenylyl sulfate (R00529, EC 2.7.7.4). Catalysed by sulfate adenylyltransferase: sat (U722_08190).
2. Adenylyl sulfate <=> 3'-Phosphoadenylyl sulfate. ATP + Adenylyl sulfate <=> ADP + 3'-Phosphoadenylyl sulfate (R00509, EC 2.7.1.25). Catalysed by adenylylsulfate kinase: U722_08195.
3. 3'-Phosphoadenylyl sulfate <=> Sulfite. Thioredoxin + 3'-Phosphoadenylyl sulfate <=> Thioredoxin disulfide + Sulfite + Adenosine 3',5'-bisphosphate (R02021, EC 1.8.4.8). Catalysed by phosphoadenosine phosphosulfate reductase: U722_08180.
4. Sulfite <=> Hydrogen sulfide. Hydrogen sulfide + 3 NADP+ + 3 H2O <=> Sulfite + 3 NADPH + 3 H+ (R00858, EC 1.8.1.2). Catalysed by sulfite reductase (NADPH) flavoprotein alpha-component: cysJ (U722_16450); sulfite reductase (NADPH) hemoprotein beta-component: U722_16445.

Reaction sequence 41:
1. Choline <=> Betaine aldehyde. Choline + NAD+ <=> Betaine aldehyde + NADH + H+ (R08557, EC 1.1.1.1). Catalysed by choline dehydrogenase: U722_15180. Alternatively: Choline + NADP+ <=> Betaine aldehyde + NADPH + H+ (R08558, EC 1.1.1.1). Catalysed by choline dehydrogenase: U722_15180.
2. Betaine aldehyde <=> Betaine. Betaine aldehyde + NAD+ + H2O <=> Betaine + NADH + 2 H+ (R02565, EC 1.2.1.8). Catalysed by betaine-aldehyde dehydrogenase: U722_15185. Alternatively: Betaine aldehyde + NADP+ + H2O <=> Betaine + NADPH + 2 H+ (R02566, EC 1.2.1.8). Catalysed by betaine-aldehyde dehydrogenase: U722_15185.

Reaction sequence 42:
1. Glycine + Lipoylprotein <=> [Protein]-S8-aminomethyldihydrolipoyllysine + CO2 (R03425, EC 1.4.4.2). Catalysed by glycine cleavage system P protein (glycine dehydrogenase) subunit 1: U722_12460; glycine cleavage system P protein (glycine dehydrogenase) subunit 2: U722_12455.
2. [Protein]-S8-aminomethyldihydrolipoyllysine + Tetrahydrofolate <=> Dihydrolipoylprotein + 5,10-Methylenetetrahydrofolate + Ammonia (R04125, EC 2.1.2.10). Catalysed by glycine cleavage system T protein (aminomethyltransferase): U722_12465.
3. Dihydrolipoylprotein <=> Lipoylprotein. Dihydrolipoylprotein + NAD+ <=> Lipoylprotein + NADH + H+ (R03815, EC 1.8.1.4). Catalysed by dihydrolipoyl dehydrogenase: acoL, U722_07685, U722_12170.
4. From the substrate of step 2: Glycine + Tetrahydrofolate <=> Ammonia + 5,10-Methylenetetrahydrofolate. Glycine + Tetrahydrofolate + NAD+ <=> 5,10-Methylenetetrahydrofolate + Ammonia + CO2 + NADH + H+ (R01221, EC 1.4.1.27). Catalysed by glycine cleavage system P protein (glycine dehydrogenase) subunit 1: U722_12460; glycine cleavage system P protein (glycine dehydrogenase) subunit 2: U722_12455; dihydrolipoyl dehydrogenase: acoL, U722_07685, U722_12170; glycine cleavage system T protein (aminomethyltransferase): U722_12465; glycine cleavage system H protein: U722_16075.

Reaction sequence 43:
1. D-Galactose <=> alpha-D-Galactose (R10619, EC 5.1.3.3). Catalysed by aldose 1-epimerase: U722_09770.
2. alpha-D-Galactose <=> alpha-D-Galactose 1-phosphate. ATP + alpha-D-Galactose <=> ADP + alpha-D-Galactose 1-phosphate (R01092, EC 2.7.1.6). Catalysed by galactokinase: U722_06310.
3. alpha-D-Galactose 1-phosphate + UDP-glucose <=> UDP-alpha-D-galactose + D-Glucose 1-phosphate. UDP-glucose + alpha-D-Galactose 1-phosphate <=> D-Glucose 1-phosphate + UDP-alpha-D-galactose (R00955, EC 2.7.7.12). Catalysed by UDPglucose--hexose-1-phosphate uridylyltransferase: U722_06300, U722_18885.
4. UDP-alpha-D-galactose <=> UDP-glucose. UDP-glucose <=> UDP-alpha-D-galactose (R00291, EC 5.1.3.2). Catalysed by UDP-glucose 4-epimerase: U722_06305, U722_19205.

Reaction sequence 44:
1. 3-Methyl-2-oxobutanoic acid + Acetyl-CoA <=> alpha-Isopropylmalate. alpha-Isopropylmalate + CoA <=> Acetyl-CoA + 3-Methyl-2-oxobutanoic acid + H2O (R01213, EC 2.3.3.13). Catalysed by 2-isopropylmalate synthase: U722_13735.
2. alpha-Isopropylmalate => (2R,3S)-3-Isopropylmalate. alpha-Isopropylmalate <=> 2-Isopropylmaleate + H2O (R03968, EC 4.2.1.33). Catalysed by 3-isopropylmalate/(R)-2-methylmalate dehydratase large subunit: U722_13725; 3-isopropylmalate/(R)-2-methylmalate dehydratase small subunit: U722_13720. Then: (2R,3S)-3-Isopropylmalate <=> 2-Isopropylmaleate + H2O (R04001, EC 4.2.1.33). Catalysed by 3-isopropylmalate/(R)-2-methylmalate dehydratase large subunit: U722_13725; 3-isopropylmalate/(R)-2-methylmalate dehydratase small subunit: U722_13720.
3. (2R,3S)-3-Isopropylmalate <=> 4-Methyl-2-oxopentanoate. (2R,3S)-3-Isopropylmalate + NAD+ <=> (2S)-2-Isopropyl-3-oxosuccinate + NADH + H+ (R04426, EC 1.1.1.85). Catalysed by 3-isopropylmalate dehydrogenase: U722_13730. Then: 4-Methyl-2-oxopentanoate + CO2 <=> (2S)-2-Isopropyl-3-oxosuccinate (R01652). Non-enzymatic.

Reaction sequence 45 (genes listed for only part of it):
1. Acetyl-CoA <=> Malonyl-CoA. ATP + Acetyl-CoA + HCO3- <=> ADP + Orthophosphate + Malonyl-CoA (R00742, EC 6.4.1.2). Catalysed by acetyl-CoA carboxylase, biotin carboxylase subunit: U722_09715, U722_12355; acetyl-CoA carboxylase carboxyl transferase subunit alpha: U722_14230; acetyl-CoA carboxylase carboxyl transferase subunit beta: U722_14235; acetyl-CoA carboxylase biotin carboxyl carrier protein: U722_09710, U722_12360.
2. Malonyl-CoA <=> Malonyl-[acyl-carrier protein]. Malonyl-CoA + Acyl-carrier protein <=> CoA + Malonyl-[acyl-carrier protein] (R01626, EC 2.3.1.39). Catalysed by [acyl-carrier-protein] S-malonyltransferase: U722_01280, U722_08345, U722_09620.
3. From the substrate of step 1: Acetyl-CoA <=> Acetyl-[acyl-carrier protein]. Reaction R01624. No gene is listed for this step.
4. Acetyl-[acyl-carrier protein] + Malonyl-[acyl-carrier protein] <=> Acetoacetyl-[acp]. Reaction R04355 (U722_02975, U722_05780), as in step 1 of reaction sequence 1.
Alternative to steps 3-4: Acetyl-CoA + Malonyl-[acyl-carrier protein] <=> Acetoacetyl-[acp]. Acetyl-CoA + Malonyl-[acyl-carrier protein] <=> Acetoacetyl-[acp] + CoA + CO2 (R10707, EC 2.3.1.180). Catalysed by 3-oxoacyl-[acyl-carrier-protein] synthase III: U722_05275, U722_05775.

Reaction sequence 46:
1. D-Glucose 1-phosphate <=> dTDP-glucose. dTTP + D-Glucose 1-phosphate <=> Diphosphate + dTDP-glucose (R02328, EC 2.7.7.24). Catalysed by glucose-1-phosphate thymidylyltransferase: U722_18715.
2. dTDP-glucose <=> dTDP-4-oxo-6-deoxy-D-glucose. dTDP-glucose <=> dTDP-4-oxo-6-deoxy-D-glucose + H2O (R06513, EC 4.2.1.46). Catalysed by dTDP-glucose 4,6-dehydratase: U722_18710.
3. dTDP-4-oxo-6-deoxy-D-glucose <=> dTDP-4-dehydro-beta-L-rhamnose (R06514, EC 5.1.3.13). Catalysed by dTDP-4-dehydrorhamnose 3,5-epimerase: U722_18700.
4. dTDP-4-dehydro-beta-L-rhamnose <=> dTDP-L-rhamnose. dTDP-L-rhamnose + NADP+ <=> dTDP-4-dehydro-beta-L-rhamnose + NADPH + H+ (R02777, EC 1.1.1.133). Catalysed by dTDP-4-dehydrorhamnose reductase: U722_18705.

Reaction sequence 47:
1. L-Ornithine <=> L-Glutamate 5-semialdehyde. L-Ornithine + 2-Oxoglutarate <=> L-Glutamate 5-semialdehyde + L-Glutamate (R00667, EC 2.6.1.13). Catalysed by ornithine--oxo-acid transaminase: rocD (U722_19810).
2. L-Glutamate 5-semialdehyde <=> (S)-1-Pyrroline-5-carboxylate. L-Glutamate 5-semialdehyde <=> (S)-1-Pyrroline-5-carboxylate + H2O (R03314). Non-enzymatic.
3. (S)-1-Pyrroline-5-carboxylate <=> L-Proline. L-Proline + NAD+ <=> (S)-1-Pyrroline-5-carboxylate + NADH + H+ (R01248, EC 1.5.1.2). Catalysed by pyrroline-5-carboxylate reductase: U722_10180, U722_11945. Alternatively: L-Proline + NADP+ <=> (S)-1-Pyrroline-5-carboxylate + NADPH + H+ (R01251, EC 1.5.1.2). Catalysed by pyrroline-5-carboxylate reductase: U722_10180, U722_11945.
4. L-Proline <=> (S)-1-Pyrroline-5-carboxylate. L-Proline + Quinone <=> (S)-1-Pyrroline-5-carboxylate + Hydroquinone (R01253, EC 1.5.5.2). Catalysed by proline dehydrogenase: U722_01770, U722_16105.

The pathway described above: Metabolic pathways - Bacillus amyloliquefaciens LFB112
KEGG pathway bamf01100
